De Novo Triacylglycerol Biosynthesis TG(15:0/16:1(9Z)/18:1(11Z)) (SMP0095900, PW096923)

Organism: Drosophila melanogaster
Category: Metabolic

Summary
A triglyceride (TG, triacylglycerol, TAG, or triacylglyceride) is an ester derived from glycerol and three fatty acids. Triglycerides are the main constituents of body fat in humans and other animals, as well as vegetable fat (Wikipedia). De novo biosynthesis of triglycerides is also known as the phosphatidic acid pathway. All membrane-localized enzymes are coloured dark green in the image. First, dihydroxyacetone phosphate (or glycerone phosphate) from glycolysis is used by the cytoplasmic enzyme glycerol-3-phosphate dehydrogenase [NAD(+)] to synthesize sn-glycerol 3-phosphate. Second, the mitochondrial outer membrane enzyme glycerol-3-phosphate acyltransferase esterifies an acyl-group to the sn-1 position of sn-glycerol 3-phosphate to form 1-acyl-sn-glycerol 3-phosphate (lysophosphatidic acid or LPA). The next three steps are localized to the endoplasmic reticulum membrane. The enzyme 1-acyl-sn-glycerol-3-phosphate acyltransferase converts LPA into phosphatidic acid (1,2-diacyl-sn-glycerol 3-phosphate) by esterifying an acyl-group to the sn-2 position of the glycerol backbone. Next, phosphatidate phosphatase catalyzes the conversion of phosphatidic acid into diacylglycerol. Last, the enzyme diacylglycerol O-acyltransferase synthesizes triacylglycerol from diacylglycerol and a fatty acyl-CoA.

Reactions
1. NADH + Dihydroxyacetone phosphate + Hydrogen Ion => NAD + Glycerol 3-phosphate; catalysed by Glycerol-3-phosphate dehydrogenase [NAD(+)], cytoplasmic (Gpdh)
2. Pentadecanoyl-CoA + Glycerol 3-phosphate => Coenzyme A + LPA(15:0/0:0); catalysed by BcDNA.GH07066 (mino)
3. Transport: LPA(15:0/0:0) [Mitochondrial Outer Membrane] => LPA(15:0/0:0) [Endoplasmic Reticulum Membrane]
4. LPA(15:0/0:0) + Palmitoleyl-CoA => Coenzyme A + PA(15:0/16:1(9Z)); catalysed by 1-acyl-sn-glycerol-3-phosphate acyltransferase (Agpat1)
5. Water + PA(15:0/16:1(9Z)) => DG(15:0/16:1(9Z)/0:0) + Phosphate; catalysed by Phosphatidate phosphatase (wun)
6. DG(15:0/16:1(9Z)/0:0) + cis-Vaccenoyl-CoA => Coenzyme A + TG(15:0/16:1(9Z)/18:1(11Z)); catalysed by O-acyltransferase (CG8112)

Linked pathways
Glycolysis via Dihydroxyacetone phosphate

Proteins
Putative phosphatidate phosphatase (wun, Q9V576); BcDNA.GH07066 (mino, Q9Y137); O-acyltransferase (CG8112, Q8MYW9); 1-acyl-sn-glycerol-3-phosphate acyltransferase (Agpat1, Q9VYJ4); Glycerol-3-phosphate dehydrogenase [NAD(+)], cytoplasmic (Gpdh, Q9VML0)

Metabolites
Coenzyme A; DG(15:0/16:1(9Z)/0:0); Dihydroxyacetone phosphate; Glycerol 3-phosphate; Hydrogen Ion; LPA(15:0/0:0); NAD; NADH; PA(15:0/16:1(9Z)); Palmitoleyl-CoA; Pentadecanoyl-CoA; Phosphate; TG(15:0/16:1(9Z)/18:1(11Z)); Water; cis-Vaccenoyl-CoA

References
PMID 8944226, PMID 21676256